Cardiolipin Biosynthesis CL(15:0/a-17:0/18:2(9Z,11Z)/24:0) (SMP0222643)

Organism: Homo sapiens
Category: Metabolic

Summary:
Cardiolipin (CL) is an important component of the inner mitochondrial membrane where it constitutes about 20% of the total lipid composition. It is essential for the optimal function of numerous enzymes that are involved in mitochondrial energy metabolism (Wikipedia). Cardiolipin biosynthesis occurs mainly in the mitochondria, but there also exists an alternative synthesis route for CDP-diacylglycerol that takes place in the endoplasmic reticulum. This second route may supplement this pathway. All membrane-localized enzymes are coloured dark green in the image. First, dihydroxyacetone phosphate (or glycerone phosphate) from glycolysis is used by the cytosolic enzyme glycerol-3-phosphate dehydrogenase [NAD(+)] to synthesize sn-glycerol 3-phosphate. Second, the mitochondrial outer membrane enzyme glycerol-3-phosphate acyltransferase esterifies an acyl-group to the sn-1 position of sn-glycerol 3-phosphate to form 1-acyl-sn-glycerol 3-phosphate (lysophosphatidic acid or LPA). Third, the enzyme 1-acyl-sn-glycerol-3-phosphate acyltransferase converts LPA into phosphatidic acid (PA or 1,2-diacyl-sn-glycerol 3-phosphate) by esterifying an acyl-group to the sn-2 position of the glycerol backbone. PA is then transferred to the inner mitochondrial membrane to continue cardiolipin synthesis. Fourth, magnesium-dependent phosphatidate cytidylyltransferase catalyzes the conversion of PA into CDP-diacylglycerol. Fifth, CDP-diacylglycerol--glycerol-3-phosphate 3-phosphatidyltransferase synthesizes phosphatidylglycerophosphate (PGP). Sixth, phosphatidylglycerophosphatase and protein-tyrosine phosphatase dephosphorylates PGP to form phosphatidylglycerol (PG). Last, cardiolipin synthase catalyzes the synthesis of cardiolipin by transferring a phosphatidyl group from a second CDP-diacylglycerol to PG. It requires a divalent metal cation cofactor.

Reactions among these elements:
1. Dihydroxyacetone phosphate + NADH => Glycerol 3-phosphate + NAD; catalysed by Glycerol-3-phosphate dehydrogenase [NAD(+)], cytoplasmic (GPD1)
2. CDP-DG(15:0/15:0) + Glycerol 3-phosphate => PGP(15:0/15:0) + Cytidine monophosphate; catalysed by CDP-diacylglycerol--glycerol-3-phosphate 3-phosphatidyltransferase, mitochondrial

Proteins:
Glycerol-3-phosphate dehydrogenase [NAD(+)], cytoplasmic (GPD1, P21695); 1-Acyl-sn-glycerol-3-phosphate acyltransferase epsilon (AGPAT5, Q9NUQ2); Phosphatidate cytidylyltransferase 2 (CDS2, O95674); CDP-diacylglycerol--glycerol-3-phosphate 3-phosphatidyltransferase, mitochondrial (PGS1, Q32NB8); Phosphatidylglycerophosphatase and protein-tyrosine phosphatase 1 (PTPMT1, Q8WUK0); Cardiolipin synthase (CRLS1, Q9UJA2); Glycerol-3-phosphate acyltransferase

Genes in the diagram:
GPAM

Metabolites:
CDP-DG(15:0/15:0); Coenzyme A; Cytidine monophosphate; Cytidine triphosphate; Dihydroxyacetone phosphate; Glycerol 3-phosphate; Hydrogen Ion; LysoPA(15:0/0:0); NAD; NADH; Oleoyl-CoA; PA(15:0/15:0); PG(16:0/16:0); PGP(15:0/15:0); Phosphate; Pyrophosphate; Tetradecanoyl-CoA ; Water

References:
PMID 16678169, PMID 21173190, PMID 22409430, PMID 18238778, PMID 16460752, PMID 24549054, PMID 7772607, PMID 14702039, PMID 17974005